Cardiolipin Biosynthesis CL(i-14:0/a-21:0/23:0/i-24:0) (SMP0370827)

Organism: Homo sapiens
Category: Metabolite Pathway / Metabolic

Summary
Cardiolipin (CL) is an important component of the inner mitochondrial membrane where it constitutes about 20% of the total lipid composition. It is essential for the optimal function of numerous enzymes that are involved in mitochondrial energy metabolism (Wikipedia). Cardiolipin biosynthesis occurs mainly in the mitochondria, but there also exists an alternative synthesis route for CDP-diacylglycerol that takes place in the endoplasmic reticulum. This second route may supplement this pathway. All membrane-localized enzymes are coloured dark green in the image. First, dihydroxyacetone phosphate (or glycerone phosphate) from glycolysis is used by the cytosolic enzyme glycerol-3-phosphate dehydrogenase [NAD(+)] to synthesize sn-glycerol 3-phosphate. Second, the mitochondrial outer membrane enzyme glycerol-3-phosphate acyltransferase esterifies an acyl-group to the sn-1 position of sn-glycerol 3-phosphate to form 1-acyl-sn-glycerol 3-phosphate (lysophosphatidic acid or LPA). Third, the enzyme 1-acyl-sn-glycerol-3-phosphate acyltransferase converts LPA into phosphatidic acid (PA or 1,2-diacyl-sn-glycerol 3-phosphate) by esterifying an acyl-group to the sn-2 position of the glycerol backbone. PA is then transferred to the inner mitochondrial membrane to continue cardiolipin synthesis. Fourth, magnesium-dependent phosphatidate cytidylyltransferase catalyzes the conversion of PA into CDP-diacylglycerol. Fifth, CDP-diacylglycerol--glycerol-3-phosphate 3-phosphatidyltransferase synthesizes phosphatidylglycerophosphate (PGP). Sixth, phosphatidylglycerophosphatase and protein-tyrosine phosphatase dephosphorylates PGP to form phosphatidylglycerol (PG). Last, cardiolipin synthase catalyzes the synthesis of cardiolipin by transferring a phosphatidyl group from a second CDP-diacylglycerol to PG. It requires a divalent metal cation cofactor.

Proteins
Glycerol-3-phosphate dehydrogenase [NAD(+)], cytoplasmic (GPD1, P21695); 1-Acyl-sn-glycerol-3-phosphate acyltransferase epsilon (AGPAT5, Q9NUQ2); Phosphatidate cytidylyltransferase 2 (CDS2, O95674); CDP-diacylglycerol--glycerol-3-phosphate 3-phosphatidyltransferase, mitochondrial (PGS1, Q32NB8); Phosphatidylglycerophosphatase and protein-tyrosine phosphatase 1 (PTPMT1, Q8WUK0); Cardiolipin synthase (CRLS1, Q9UJA2); Glycerol-3-phosphate acyltransferase

Genes in the diagram
GPAM

Metabolites
Anteisoheneicosanoyl-CoA; CDP-DG(i-14:0/a-21:0); Coenzyme A; Cytidine monophosphate; Cytidine triphosphate; Dihydroxyacetone phosphate; Glycerol 3-phosphate; Hydrogen Ion; Isotetradecanoyl-CoA; LysoPA(i-14:0/0:0); NAD; NADH; PG(16:0/16:0); Phosphate; Pyrophosphate; Water

Reactions among these elements
1. Dihydroxyacetone phosphate + NADH => Glycerol 3-phosphate + NAD; catalyst: Glycerol-3-phosphate dehydrogenase [NAD(+)], cytoplasmic (GPD1)
2. Isotetradecanoyl-CoA + Glycerol 3-phosphate => Coenzyme A + LysoPA(i-14:0/0:0); catalyst: Glycerol-3-phosphate acyltransferase (GPAM)

References
PMID 16678169, PMID 21173190, PMID 22409430, PMID 16460752, PMID 24549054, PMID 7772607, PMID 14702039, PMID 17974005